Water-water cycle in an organism or community that the file does not name (part 19 of 57)
Subsystem of Model Exported from COBRA Toolbox (emilpaulitz/PCM), a genome-scale metabolic model of an organism or community that the file does not name. It holds 1323 reactions and 61 genes.

433. photosystem II, EC 1.10.3.9
   2 H2O, water [chloroplast] + 4 H+, proton [chloroplast] + 4 Photon [chloroplast] + 2 Plastoquinone-9 [chloroplast] + 0.00847227 prot_G00279 [chloroplast] + 0.0043989 prot_G00287 [chloroplast] + 0.00585607 prot_G00307 [chloroplast] + 0.00411388 prot_G00566 [chloroplast] + 0.00354605 prot_G00567 [chloroplast] + 0.00863284 prot_G00585 [chloroplast] + 0.00334461 prot_G00915 [chloroplast] + 0.00747528 prot_G01159 [chloroplast] + 0.0106272 prot_G01304 [chloroplast] + 0.00340117 prot_G01583 [chloroplast] + 0.0170967 prot_G01604 [chloroplast] + 0.011025 prot_G01648 [chloroplast] + 0.0266649 prot_G01705 [chloroplast] + 0.0114665 prot_G01724 [chloroplast] + 0.00342562 prot_P56779 [chloroplast] + 0.00150243 prot_P56781 [chloroplast] + 0.0025454 prot_P56782 [chloroplast] + 0.00239724 prot_P56790 [chloroplast] + 0.00163125 prot_P60129 [chloroplast] + 0.00139477 prot_P61839 [chloroplast] + 0.00161446 prot_P62095 [chloroplast] + 0.00152104 prot_P62100 [chloroplast] + 0.00138054 prot_P62109 [chloroplast] + 0.00172321 prot_P62113 [chloroplast] → O2, oxygen [chloroplast] + 4 H+, proton [thylakoidLumen] + 2 Plastoquinol-9 [chloroplast]
   Genes: ATTaz_0_CG10190 and ATTaz_0_CG10310 and ATTaz_0_CG10360 and ATTaz_0_CG10850 and ATTaz_0_CG11080 and ATTaz_0_1G42060 and ATTaz_0_1G59500 and ATTaz_0_1G70150 and ATTaz_0_2G13910 and ATTaz_0_2G29660 and ATTaz_0_2G29860 and ATTaz_0_3G30370 and ATTaz_0_4G14310 and ATTaz_0_5G64940 and AtCg00070 and AtCg00080 and AtCg00220 and AtCg00300 and AtCg00550 and AtCg00560 and AtCg00570 and AtCg00580 and AtCg00690 and AtCg00700

434. photosystem II, EC 1.10.3.9
   2 H2O, water [chloroplast] + 4 H+, proton [chloroplast] + 4 Photon [chloroplast] + 2 Plastoquinone-9 [chloroplast] + 0.00847227 prot_G00279 [chloroplast] + 0.0043989 prot_G00287 [chloroplast] + 0.00585607 prot_G00307 [chloroplast] + 0.00411388 prot_G00566 [chloroplast] + 0.00354605 prot_G00567 [chloroplast] + 0.00863284 prot_G00585 [chloroplast] + 0.00334461 prot_G00915 [chloroplast] + 0.00747528 prot_G01159 [chloroplast] + 0.0106272 prot_G01304 [chloroplast] + 0.011025 prot_G01648 [chloroplast] + 0.00884852 prot_G01678 [chloroplast] + 0.00340117 prot_G01683 [chloroplast] + 0.0266649 prot_G01705 [chloroplast] + 0.0170967 prot_G01706 [chloroplast] + 0.00342562 prot_P56779 [chloroplast] + 0.00150243 prot_P56781 [chloroplast] + 0.0025454 prot_P56782 [chloroplast] + 0.00239724 prot_P56790 [chloroplast] + 0.00163125 prot_P60129 [chloroplast] + 0.00139477 prot_P61839 [chloroplast] + 0.00161446 prot_P62095 [chloroplast] + 0.00152104 prot_P62100 [chloroplast] + 0.00138054 prot_P62109 [chloroplast] + 0.00172321 prot_P62113 [chloroplast] → O2, oxygen [chloroplast] + 4 H+, proton [thylakoidLumen] + 2 Plastoquinol-9 [chloroplast]
   Genes: ATTaz_0_CG10190 and ATTaz_0_CG10250 and ATTaz_0_CG10360 and ATTaz_0_CG10990 and ATTaz_0_CG11000 and ATTaz_0_1G42060 and ATTaz_0_1G59500 and ATTaz_0_1G70150 and ATTaz_0_2G13910 and ATTaz_0_2G29660 and ATTaz_0_2G29860 and ATTaz_0_3G30370 and ATTaz_0_4G14310 and ATTaz_0_5G64940 and AtCg00070 and AtCg00080 and AtCg00220 and AtCg00300 and AtCg00550 and AtCg00560 and AtCg00570 and AtCg00580 and AtCg00690 and AtCg00700

435. photosystem II, EC 1.10.3.9
   2 H2O, water [chloroplast] + 4 H+, proton [chloroplast] + 4 Photon [chloroplast] + 2 Plastoquinone-9 [chloroplast] + 0.00847227 prot_G00279 [chloroplast] + 0.0043989 prot_G00287 [chloroplast] + 0.00585607 prot_G00307 [chloroplast] + 0.00411388 prot_G00566 [chloroplast] + 0.00354605 prot_G00567 [chloroplast] + 0.00863284 prot_G00585 [chloroplast] + 0.00334461 prot_G00915 [chloroplast] + 0.00747528 prot_G01159 [chloroplast] + 0.0106272 prot_G01304 [chloroplast] + 0.00340117 prot_G01583 [chloroplast] + 0.00884852 prot_G01678 [chloroplast] + 0.0118793 prot_G01703 [chloroplast] + 0.0266649 prot_G01705 [chloroplast] + 0.0170967 prot_G01706 [chloroplast] + 0.00342562 prot_P56779 [chloroplast] + 0.00150243 prot_P56781 [chloroplast] + 0.0025454 prot_P56782 [chloroplast] + 0.00239724 prot_P56790 [chloroplast] + 0.00163125 prot_P60129 [chloroplast] + 0.00139477 prot_P61839 [chloroplast] + 0.00161446 prot_P62095 [chloroplast] + 0.00152104 prot_P62100 [chloroplast] + 0.00138054 prot_P62109 [chloroplast] + 0.00172321 prot_P62113 [chloroplast] → O2, oxygen [chloroplast] + 4 H+, proton [thylakoidLumen] + 2 Plastoquinol-9 [chloroplast]
   Genes: ATTaz_0_CG10110 and ATTaz_0_CG10250 and ATTaz_0_CG10360 and ATTaz_0_CG10990 and ATTaz_0_CG11080 and ATTaz_0_1G42060 and ATTaz_0_1G59500 and ATTaz_0_1G70150 and ATTaz_0_2G13910 and ATTaz_0_2G29660 and ATTaz_0_2G29860 and ATTaz_0_3G30370 and ATTaz_0_4G14310 and ATTaz_0_5G64940 and AtCg00070 and AtCg00080 and AtCg00220 and AtCg00300 and AtCg00550 and AtCg00560 and AtCg00570 and AtCg00580 and AtCg00690 and AtCg00700

436. photosystem II, EC 1.10.3.9
   2 H2O, water [chloroplast] + 4 H+, proton [chloroplast] + 4 Photon [chloroplast] + 2 Plastoquinone-9 [chloroplast] + 0.00847227 prot_G00279 [chloroplast] + 0.0043989 prot_G00287 [chloroplast] + 0.00585607 prot_G00307 [chloroplast] + 0.00411388 prot_G00566 [chloroplast] + 0.00354605 prot_G00567 [chloroplast] + 0.00863284 prot_G00585 [chloroplast] + 0.00334461 prot_G00915 [chloroplast] + 0.00747528 prot_G01159 [chloroplast] + 0.0106272 prot_G01304 [chloroplast] + 0.00340117 prot_G01583 [chloroplast] + 0.0118793 prot_G01641 [chloroplast] + 0.0266649 prot_G01705 [chloroplast] + 0.0170967 prot_G01706 [chloroplast] + 0.0114665 prot_G01724 [chloroplast] + 0.00342562 prot_P56779 [chloroplast] + 0.00150243 prot_P56781 [chloroplast] + 0.0025454 prot_P56782 [chloroplast] + 0.00239724 prot_P56790 [chloroplast] + 0.00163125 prot_P60129 [chloroplast] + 0.00139477 prot_P61839 [chloroplast] + 0.00161446 prot_P62095 [chloroplast] + 0.00152104 prot_P62100 [chloroplast] + 0.00138054 prot_P62109 [chloroplast] + 0.00172321 prot_P62113 [chloroplast] → O2, oxygen [chloroplast] + 4 H+, proton [thylakoidLumen] + 2 Plastoquinol-9 [chloroplast]
   Genes: ATTaz_0_CG10050 and ATTaz_0_CG10310 and ATTaz_0_CG10360 and ATTaz_0_CG10990 and ATTaz_0_CG11080 and ATTaz_0_1G42060 and ATTaz_0_1G59500 and ATTaz_0_1G70150 and ATTaz_0_2G13910 and ATTaz_0_2G29660 and ATTaz_0_2G29860 and ATTaz_0_3G30370 and ATTaz_0_4G14310 and ATTaz_0_5G64940 and AtCg00070 and AtCg00080 and AtCg00220 and AtCg00300 and AtCg00550 and AtCg00560 and AtCg00570 and AtCg00580 and AtCg00690 and AtCg00700

437. photosystem II, EC 1.10.3.9
   2 H2O, water [chloroplast] + 4 H+, proton [chloroplast] + 4 Photon [chloroplast] + 2 Plastoquinone-9 [chloroplast] + 0.00847227 prot_G00279 [chloroplast] + 0.0043989 prot_G00287 [chloroplast] + 0.00585607 prot_G00307 [chloroplast] + 0.00411388 prot_G00566 [chloroplast] + 0.00354605 prot_G00567 [chloroplast] + 0.00863284 prot_G00585 [chloroplast] + 0.00334461 prot_G00915 [chloroplast] + 0.00747528 prot_G01159 [chloroplast] + 0.0106272 prot_G01304 [chloroplast] + 0.00340117 prot_G01683 [chloroplast] + 0.0118793 prot_G01703 [chloroplast] + 0.0266649 prot_G01705 [chloroplast] + 0.0170967 prot_G01706 [chloroplast] + 0.0114665 prot_G01724 [chloroplast] + 0.00342562 prot_P56779 [chloroplast] + 0.00150243 prot_P56781 [chloroplast] + 0.0025454 prot_P56782 [chloroplast] + 0.00239724 prot_P56790 [chloroplast] + 0.00163125 prot_P60129 [chloroplast] + 0.00139477 prot_P61839 [chloroplast] + 0.00161446 prot_P62095 [chloroplast] + 0.00152104 prot_P62100 [chloroplast] + 0.00138054 prot_P62109 [chloroplast] + 0.00172321 prot_P62113 [chloroplast] → O2, oxygen [chloroplast] + 4 H+, proton [thylakoidLumen] + 2 Plastoquinol-9 [chloroplast]
   Genes: ATTaz_0_CG10110 and ATTaz_0_CG10310 and ATTaz_0_CG10360 and ATTaz_0_CG10990 and ATTaz_0_CG11000 and ATTaz_0_1G42060 and ATTaz_0_1G59500 and ATTaz_0_1G70150 and ATTaz_0_2G13910 and ATTaz_0_2G29660 and ATTaz_0_2G29860 and ATTaz_0_3G30370 and ATTaz_0_4G14310 and ATTaz_0_5G64940 and AtCg00070 and AtCg00080 and AtCg00220 and AtCg00300 and AtCg00550 and AtCg00560 and AtCg00570 and AtCg00580 and AtCg00690 and AtCg00700

438. photosystem II, EC 1.10.3.9
   2 H2O, water [chloroplast] + 4 H+, proton [chloroplast] + 4 Photon [chloroplast] + 2 Plastoquinone-9 [chloroplast] + 0.00847227 prot_G00279 [chloroplast] + 0.0043989 prot_G00287 [chloroplast] + 0.00585607 prot_G00307 [chloroplast] + 0.00411388 prot_G00566 [chloroplast] + 0.00354605 prot_G00567 [chloroplast] + 0.00863284 prot_G00585 [chloroplast] + 0.00334461 prot_G00915 [chloroplast] + 0.00747528 prot_G01159 [chloroplast] + 0.0106272 prot_G01304 [chloroplast] + 0.00340117 prot_G01583 [chloroplast] + 0.0170967 prot_G01604 [chloroplast] + 0.011025 prot_G01648 [chloroplast] + 0.00884852 prot_G01678 [chloroplast] + 0.0266649 prot_G01705 [chloroplast] + 0.00342562 prot_P56779 [chloroplast] + 0.00150243 prot_P56781 [chloroplast] + 0.0025454 prot_P56782 [chloroplast] + 0.00239724 prot_P56790 [chloroplast] + 0.00163125 prot_P60129 [chloroplast] + 0.00139477 prot_P61839 [chloroplast] + 0.00161446 prot_P62095 [chloroplast] + 0.00152104 prot_P62100 [chloroplast] + 0.00138054 prot_P62109 [chloroplast] + 0.00172321 prot_P62113 [chloroplast] → O2, oxygen [chloroplast] + 4 H+, proton [thylakoidLumen] + 2 Plastoquinol-9 [chloroplast]
   Genes: ATTaz_0_CG10190 and ATTaz_0_CG10250 and ATTaz_0_CG10360 and ATTaz_0_CG10850 and ATTaz_0_CG11080 and ATTaz_0_1G42060 and ATTaz_0_1G59500 and ATTaz_0_1G70150 and ATTaz_0_2G13910 and ATTaz_0_2G29660 and ATTaz_0_2G29860 and ATTaz_0_3G30370 and ATTaz_0_4G14310 and ATTaz_0_5G64940 and AtCg00070 and AtCg00080 and AtCg00220 and AtCg00300 and AtCg00550 and AtCg00560 and AtCg00570 and AtCg00580 and AtCg00690 and AtCg00700

439. photosystem II, EC 1.10.3.9
   2 H2O, water [chloroplast] + 4 H+, proton [chloroplast] + 4 Photon [chloroplast] + 2 Plastoquinone-9 [chloroplast] + 0.00847227 prot_G00279 [chloroplast] + 0.0043989 prot_G00287 [chloroplast] + 0.00585607 prot_G00307 [chloroplast] + 0.00411388 prot_G00566 [chloroplast] + 0.00354605 prot_G00567 [chloroplast] + 0.00863284 prot_G00585 [chloroplast] + 0.00334461 prot_G00915 [chloroplast] + 0.00721216 prot_G01119 [chloroplast] + 0.0106272 prot_G01304 [chloroplast] + 0.0170967 prot_G01589 [chloroplast] + 0.0118793 prot_G01643 [chloroplast] + 0.00340117 prot_G01676 [chloroplast] + 0.0266649 prot_G01705 [chloroplast] + 0.0114665 prot_G01724 [chloroplast] + 0.00342562 prot_P56779 [chloroplast] + 0.00150243 prot_P56781 [chloroplast] + 0.0025454 prot_P56782 [chloroplast] + 0.00239724 prot_P56790 [chloroplast] + 0.00163125 prot_P60129 [chloroplast] + 0.00139477 prot_P61839 [chloroplast] + 0.00161446 prot_P62095 [chloroplast] + 0.00152104 prot_P62100 [chloroplast] + 0.00138054 prot_P62109 [chloroplast] + 0.00172321 prot_P62113 [chloroplast] → O2, oxygen [chloroplast] + 4 H+, proton [thylakoidLumen] + 2 Plastoquinol-9 [chloroplast]
   Genes: ATTaz_0_CG10310 and ATTaz_0_CG10360 and ATTaz_0_CG10700 and ATTaz_0_CG10860 and ATTaz_0_CG11200 and ATTaz_0_1G42060 and ATTaz_0_1G59500 and ATTaz_0_1G70150 and ATTaz_0_2G13910 and ATTaz_0_2G29660 and ATTaz_0_2G29860 and ATTaz_0_3G30370 and ATTaz_0_4G28460 and ATTaz_0_5G64940 and AtCg00070 and AtCg00080 and AtCg00220 and AtCg00300 and AtCg00550 and AtCg00560 and AtCg00570 and AtCg00580 and AtCg00690 and AtCg00700

440. photosystem II, EC 1.10.3.9
   2 H2O, water [chloroplast] + 4 H+, proton [chloroplast] + 4 Photon [chloroplast] + 2 Plastoquinone-9 [chloroplast] + 0.00847227 prot_G00279 [chloroplast] + 0.0043989 prot_G00287 [chloroplast] + 0.00585607 prot_G00307 [chloroplast] + 0.00411388 prot_G00566 [chloroplast] + 0.00354605 prot_G00567 [chloroplast] + 0.00863284 prot_G00585 [chloroplast] + 0.00334461 prot_G00915 [chloroplast] + 0.00747528 prot_G01159 [chloroplast] + 0.0106272 prot_G01304 [chloroplast] + 0.00340117 prot_G01583 [chloroplast] + 0.0118793 prot_G01641 [chloroplast] + 0.00884852 prot_G01678 [chloroplast] + 0.0266649 prot_G01705 [chloroplast] + 0.0170967 prot_G01706 [chloroplast] + 0.00342562 prot_P56779 [chloroplast] + 0.00150243 prot_P56781 [chloroplast] + 0.0025454 prot_P56782 [chloroplast] + 0.00239724 prot_P56790 [chloroplast] + 0.00163125 prot_P60129 [chloroplast] + 0.00139477 prot_P61839 [chloroplast] + 0.00161446 prot_P62095 [chloroplast] + 0.00152104 prot_P62100 [chloroplast] + 0.00138054 prot_P62109 [chloroplast] + 0.00172321 prot_P62113 [chloroplast] → O2, oxygen [chloroplast] + 4 H+, proton [thylakoidLumen] + 2 Plastoquinol-9 [chloroplast]
   Genes: ATTaz_0_CG10050 and ATTaz_0_CG10250 and ATTaz_0_CG10360 and ATTaz_0_CG10990 and ATTaz_0_CG11080 and ATTaz_0_1G42060 and ATTaz_0_1G59500 and ATTaz_0_1G70150 and ATTaz_0_2G13910 and ATTaz_0_2G29660 and ATTaz_0_2G29860 and ATTaz_0_3G30370 and ATTaz_0_4G14310 and ATTaz_0_5G64940 and AtCg00070 and AtCg00080 and AtCg00220 and AtCg00300 and AtCg00550 and AtCg00560 and AtCg00570 and AtCg00580 and AtCg00690 and AtCg00700

441. photosystem II, EC 1.10.3.9
   2 H2O, water [chloroplast] + 4 H+, proton [chloroplast] + 4 Photon [chloroplast] + 2 Plastoquinone-9 [chloroplast] + 0.00847227 prot_G00279 [chloroplast] + 0.0043989 prot_G00287 [chloroplast] + 0.00585607 prot_G00307 [chloroplast] + 0.00411388 prot_G00566 [chloroplast] + 0.00354605 prot_G00567 [chloroplast] + 0.00863284 prot_G00585 [chloroplast] + 0.00334461 prot_G00915 [chloroplast] + 0.00747528 prot_G01159 [chloroplast] + 0.0106272 prot_G01304 [chloroplast] + 0.011025 prot_G01648 [chloroplast] + 0.00340117 prot_G01676 [chloroplast] + 0.0266649 prot_G01705 [chloroplast] + 0.0170967 prot_G01706 [chloroplast] + 0.0114665 prot_G01724 [chloroplast] + 0.00342562 prot_P56779 [chloroplast] + 0.00150243 prot_P56781 [chloroplast] + 0.0025454 prot_P56782 [chloroplast] + 0.00239724 prot_P56790 [chloroplast] + 0.00163125 prot_P60129 [chloroplast] + 0.00139477 prot_P61839 [chloroplast] + 0.00161446 prot_P62095 [chloroplast] + 0.00152104 prot_P62100 [chloroplast] + 0.00138054 prot_P62109 [chloroplast] + 0.00172321 prot_P62113 [chloroplast] → O2, oxygen [chloroplast] + 4 H+, proton [thylakoidLumen] + 2 Plastoquinol-9 [chloroplast]
   Genes: ATTaz_0_CG10190 and ATTaz_0_CG10310 and ATTaz_0_CG10360 and ATTaz_0_CG10860 and ATTaz_0_CG10990 and ATTaz_0_1G42060 and ATTaz_0_1G59500 and ATTaz_0_1G70150 and ATTaz_0_2G13910 and ATTaz_0_2G29660 and ATTaz_0_2G29860 and ATTaz_0_3G30370 and ATTaz_0_4G14310 and ATTaz_0_5G64940 and AtCg00070 and AtCg00080 and AtCg00220 and AtCg00300 and AtCg00550 and AtCg00560 and AtCg00570 and AtCg00580 and AtCg00690 and AtCg00700

442. photosystem II, EC 1.10.3.9
   2 H2O, water [chloroplast] + 4 H+, proton [chloroplast] + 4 Photon [chloroplast] + 2 Plastoquinone-9 [chloroplast] + 0.00847227 prot_G00279 [chloroplast] + 0.0043989 prot_G00287 [chloroplast] + 0.00585607 prot_G00307 [chloroplast] + 0.00411388 prot_G00566 [chloroplast] + 0.00354605 prot_G00567 [chloroplast] + 0.00863284 prot_G00585 [chloroplast] + 0.00334461 prot_G00915 [chloroplast] + 0.00747528 prot_G01159 [chloroplast] + 0.0106272 prot_G01304 [chloroplast] + 0.0170967 prot_G01604 [chloroplast] + 0.011025 prot_G01648 [chloroplast] + 0.00340117 prot_G01683 [chloroplast] + 0.0266649 prot_G01705 [chloroplast] + 0.0114665 prot_G01724 [chloroplast] + 0.00342562 prot_P56779 [chloroplast] + 0.00150243 prot_P56781 [chloroplast] + 0.0025454 prot_P56782 [chloroplast] + 0.00239724 prot_P56790 [chloroplast] + 0.00163125 prot_P60129 [chloroplast] + 0.00139477 prot_P61839 [chloroplast] + 0.00161446 prot_P62095 [chloroplast] + 0.00152104 prot_P62100 [chloroplast] + 0.00138054 prot_P62109 [chloroplast] + 0.00172321 prot_P62113 [chloroplast] → O2, oxygen [chloroplast] + 4 H+, proton [thylakoidLumen] + 2 Plastoquinol-9 [chloroplast]
   Genes: ATTaz_0_CG10190 and ATTaz_0_CG10310 and ATTaz_0_CG10360 and ATTaz_0_CG10850 and ATTaz_0_CG11000 and ATTaz_0_1G42060 and ATTaz_0_1G59500 and ATTaz_0_1G70150 and ATTaz_0_2G13910 and ATTaz_0_2G29660 and ATTaz_0_2G29860 and ATTaz_0_3G30370 and ATTaz_0_4G14310 and ATTaz_0_5G64940 and AtCg00070 and AtCg00080 and AtCg00220 and AtCg00300 and AtCg00550 and AtCg00560 and AtCg00570 and AtCg00580 and AtCg00690 and AtCg00700

443. photosystem II, EC 1.10.3.9
   2 H2O, water [chloroplast] + 4 H+, proton [chloroplast] + 4 Photon [chloroplast] + 2 Plastoquinone-9 [chloroplast] + 0.00847227 prot_G00279 [chloroplast] + 0.0043989 prot_G00287 [chloroplast] + 0.00585607 prot_G00307 [chloroplast] + 0.00411388 prot_G00566 [chloroplast] + 0.00354605 prot_G00567 [chloroplast] + 0.00863284 prot_G00585 [chloroplast] + 0.00334461 prot_G00915 [chloroplast] + 0.00747528 prot_G01159 [chloroplast] + 0.0106272 prot_G01304 [chloroplast] + 0.00340117 prot_G01583 [chloroplast] + 0.0170967 prot_G01604 [chloroplast] + 0.0118793 prot_G01703 [chloroplast] + 0.0266649 prot_G01705 [chloroplast] + 0.0114665 prot_G01724 [chloroplast] + 0.00342562 prot_P56779 [chloroplast] + 0.00150243 prot_P56781 [chloroplast] + 0.0025454 prot_P56782 [chloroplast] + 0.00239724 prot_P56790 [chloroplast] + 0.00163125 prot_P60129 [chloroplast] + 0.00139477 prot_P61839 [chloroplast] + 0.00161446 prot_P62095 [chloroplast] + 0.00152104 prot_P62100 [chloroplast] + 0.00138054 prot_P62109 [chloroplast] + 0.00172321 prot_P62113 [chloroplast] → O2, oxygen [chloroplast] + 4 H+, proton [thylakoidLumen] + 2 Plastoquinol-9 [chloroplast]
   Genes: ATTaz_0_CG10110 and ATTaz_0_CG10310 and ATTaz_0_CG10360 and ATTaz_0_CG10850 and ATTaz_0_CG11080 and ATTaz_0_1G42060 and ATTaz_0_1G59500 and ATTaz_0_1G70150 and ATTaz_0_2G13910 and ATTaz_0_2G29660 and ATTaz_0_2G29860 and ATTaz_0_3G30370 and ATTaz_0_4G14310 and ATTaz_0_5G64940 and AtCg00070 and AtCg00080 and AtCg00220 and AtCg00300 and AtCg00550 and AtCg00560 and AtCg00570 and AtCg00580 and AtCg00690 and AtCg00700

444. photosystem II, EC 1.10.3.9
   2 H2O, water [chloroplast] + 4 H+, proton [chloroplast] + 4 Photon [chloroplast] + 2 Plastoquinone-9 [chloroplast] + 0.00847227 prot_G00279 [chloroplast] + 0.0043989 prot_G00287 [chloroplast] + 0.00585607 prot_G00307 [chloroplast] + 0.00411388 prot_G00566 [chloroplast] + 0.00354605 prot_G00567 [chloroplast] + 0.00863284 prot_G00585 [chloroplast] + 0.00334461 prot_G00915 [chloroplast] + 0.00747528 prot_G01159 [chloroplast] + 0.0106272 prot_G01304 [chloroplast] + 0.00884852 prot_G01678 [chloroplast] + 0.00340117 prot_G01683 [chloroplast] + 0.0118793 prot_G01703 [chloroplast] + 0.0266649 prot_G01705 [chloroplast] + 0.0170967 prot_G01706 [chloroplast] + 0.00342562 prot_P56779 [chloroplast] + 0.00150243 prot_P56781 [chloroplast] + 0.0025454 prot_P56782 [chloroplast] + 0.00239724 prot_P56790 [chloroplast] + 0.00163125 prot_P60129 [chloroplast] + 0.00139477 prot_P61839 [chloroplast] + 0.00161446 prot_P62095 [chloroplast] + 0.00152104 prot_P62100 [chloroplast] + 0.00138054 prot_P62109 [chloroplast] + 0.00172321 prot_P62113 [chloroplast] → O2, oxygen [chloroplast] + 4 H+, proton [thylakoidLumen] + 2 Plastoquinol-9 [chloroplast]
   Genes: ATTaz_0_CG10110 and ATTaz_0_CG10250 and ATTaz_0_CG10360 and ATTaz_0_CG10990 and ATTaz_0_CG11000 and ATTaz_0_1G42060 and ATTaz_0_1G59500 and ATTaz_0_1G70150 and ATTaz_0_2G13910 and ATTaz_0_2G29660 and ATTaz_0_2G29860 and ATTaz_0_3G30370 and ATTaz_0_4G14310 and ATTaz_0_5G64940 and AtCg00070 and AtCg00080 and AtCg00220 and AtCg00300 and AtCg00550 and AtCg00560 and AtCg00570 and AtCg00580 and AtCg00690 and AtCg00700

445. photosystem II, EC 1.10.3.9
   2 H2O, water [chloroplast] + 4 H+, proton [chloroplast] + 4 Photon [chloroplast] + 2 Plastoquinone-9 [chloroplast] + 0.00847227 prot_G00279 [chloroplast] + 0.0043989 prot_G00287 [chloroplast] + 0.00585607 prot_G00307 [chloroplast] + 0.00411388 prot_G00566 [chloroplast] + 0.00354605 prot_G00567 [chloroplast] + 0.00863284 prot_G00585 [chloroplast] + 0.00334461 prot_G00915 [chloroplast] + 0.00747528 prot_G01159 [chloroplast] + 0.0106272 prot_G01304 [chloroplast] + 0.0118793 prot_G01641 [chloroplast] + 0.00340117 prot_G01683 [chloroplast] + 0.0266649 prot_G01705 [chloroplast] + 0.0170967 prot_G01706 [chloroplast] + 0.0114665 prot_G01724 [chloroplast] + 0.00342562 prot_P56779 [chloroplast] + 0.00150243 prot_P56781 [chloroplast] + 0.0025454 prot_P56782 [chloroplast] + 0.00239724 prot_P56790 [chloroplast] + 0.00163125 prot_P60129 [chloroplast] + 0.00139477 prot_P61839 [chloroplast] + 0.00161446 prot_P62095 [chloroplast] + 0.00152104 prot_P62100 [chloroplast] + 0.00138054 prot_P62109 [chloroplast] + 0.00172321 prot_P62113 [chloroplast] → O2, oxygen [chloroplast] + 4 H+, proton [thylakoidLumen] + 2 Plastoquinol-9 [chloroplast]
   Genes: ATTaz_0_CG10050 and ATTaz_0_CG10310 and ATTaz_0_CG10360 and ATTaz_0_CG10990 and ATTaz_0_CG11000 and ATTaz_0_1G42060 and ATTaz_0_1G59500 and ATTaz_0_1G70150 and ATTaz_0_2G13910 and ATTaz_0_2G29660 and ATTaz_0_2G29860 and ATTaz_0_3G30370 and ATTaz_0_4G14310 and ATTaz_0_5G64940 and AtCg00070 and AtCg00080 and AtCg00220 and AtCg00300 and AtCg00550 and AtCg00560 and AtCg00570 and AtCg00580 and AtCg00690 and AtCg00700

446. photosystem II, EC 1.10.3.9
   2 H2O, water [chloroplast] + 4 H+, proton [chloroplast] + 4 Photon [chloroplast] + 2 Plastoquinone-9 [chloroplast] + 0.00847227 prot_G00279 [chloroplast] + 0.0043989 prot_G00287 [chloroplast] + 0.00585607 prot_G00307 [chloroplast] + 0.00411388 prot_G00566 [chloroplast] + 0.00354605 prot_G00567 [chloroplast] + 0.00863284 prot_G00585 [chloroplast] + 0.00334461 prot_G00915 [chloroplast] + 0.00747528 prot_G01159 [chloroplast] + 0.0106272 prot_G01304 [chloroplast] + 0.011025 prot_G01648 [chloroplast] + 0.00340117 prot_G01676 [chloroplast] + 0.00884852 prot_G01678 [chloroplast] + 0.0266649 prot_G01705 [chloroplast] + 0.0170967 prot_G01706 [chloroplast] + 0.00342562 prot_P56779 [chloroplast] + 0.00150243 prot_P56781 [chloroplast] + 0.0025454 prot_P56782 [chloroplast] + 0.00239724 prot_P56790 [chloroplast] + 0.00163125 prot_P60129 [chloroplast] + 0.00139477 prot_P61839 [chloroplast] + 0.00161446 prot_P62095 [chloroplast] + 0.00152104 prot_P62100 [chloroplast] + 0.00138054 prot_P62109 [chloroplast] + 0.00172321 prot_P62113 [chloroplast] → O2, oxygen [chloroplast] + 4 H+, proton [thylakoidLumen] + 2 Plastoquinol-9 [chloroplast]
   Genes: ATTaz_0_CG10190 and ATTaz_0_CG10250 and ATTaz_0_CG10360 and ATTaz_0_CG10860 and ATTaz_0_CG10990 and ATTaz_0_1G42060 and ATTaz_0_1G59500 and ATTaz_0_1G70150 and ATTaz_0_2G13910 and ATTaz_0_2G29660 and ATTaz_0_2G29860 and ATTaz_0_3G30370 and ATTaz_0_4G14310 and ATTaz_0_5G64940 and AtCg00070 and AtCg00080 and AtCg00220 and AtCg00300 and AtCg00550 and AtCg00560 and AtCg00570 and AtCg00580 and AtCg00690 and AtCg00700

447. photosystem II, EC 1.10.3.9
   2 H2O, water [chloroplast] + 4 H+, proton [chloroplast] + 4 Photon [chloroplast] + 2 Plastoquinone-9 [chloroplast] + 0.00847227 prot_G00279 [chloroplast] + 0.0043989 prot_G00287 [chloroplast] + 0.00585607 prot_G00307 [chloroplast] + 0.00411388 prot_G00566 [chloroplast] + 0.00354605 prot_G00567 [chloroplast] + 0.00863284 prot_G00585 [chloroplast] + 0.00334461 prot_G00915 [chloroplast] + 0.00747528 prot_G01159 [chloroplast] + 0.0106272 prot_G01304 [chloroplast] + 0.0170967 prot_G01604 [chloroplast] + 0.011025 prot_G01648 [chloroplast] + 0.00884852 prot_G01678 [chloroplast] + 0.00340117 prot_G01683 [chloroplast] + 0.0266649 prot_G01705 [chloroplast] + 0.00342562 prot_P56779 [chloroplast] + 0.00150243 prot_P56781 [chloroplast] + 0.0025454 prot_P56782 [chloroplast] + 0.00239724 prot_P56790 [chloroplast] + 0.00163125 prot_P60129 [chloroplast] + 0.00139477 prot_P61839 [chloroplast] + 0.00161446 prot_P62095 [chloroplast] + 0.00152104 prot_P62100 [chloroplast] + 0.00138054 prot_P62109 [chloroplast] + 0.00172321 prot_P62113 [chloroplast] → O2, oxygen [chloroplast] + 4 H+, proton [thylakoidLumen] + 2 Plastoquinol-9 [chloroplast]
   Genes: ATTaz_0_CG10190 and ATTaz_0_CG10250 and ATTaz_0_CG10360 and ATTaz_0_CG10850 and ATTaz_0_CG11000 and ATTaz_0_1G42060 and ATTaz_0_1G59500 and ATTaz_0_1G70150 and ATTaz_0_2G13910 and ATTaz_0_2G29660 and ATTaz_0_2G29860 and ATTaz_0_3G30370 and ATTaz_0_4G14310 and ATTaz_0_5G64940 and AtCg00070 and AtCg00080 and AtCg00220 and AtCg00300 and AtCg00550 and AtCg00560 and AtCg00570 and AtCg00580 and AtCg00690 and AtCg00700

448. photosystem II, EC 1.10.3.9
   2 H2O, water [chloroplast] + 4 H+, proton [chloroplast] + 4 Photon [chloroplast] + 2 Plastoquinone-9 [chloroplast] + 0.00847227 prot_G00279 [chloroplast] + 0.0043989 prot_G00287 [chloroplast] + 0.00585607 prot_G00307 [chloroplast] + 0.00411388 prot_G00566 [chloroplast] + 0.00354605 prot_G00567 [chloroplast] + 0.00863284 prot_G00585 [chloroplast] + 0.00334461 prot_G00915 [chloroplast] + 0.00747528 prot_G01159 [chloroplast] + 0.0106272 prot_G01304 [chloroplast] + 0.00340117 prot_G01583 [chloroplast] + 0.0170967 prot_G01604 [chloroplast] + 0.00884852 prot_G01678 [chloroplast] + 0.0118793 prot_G01703 [chloroplast] + 0.0266649 prot_G01705 [chloroplast] + 0.00342562 prot_P56779 [chloroplast] + 0.00150243 prot_P56781 [chloroplast] + 0.0025454 prot_P56782 [chloroplast] + 0.00239724 prot_P56790 [chloroplast] + 0.00163125 prot_P60129 [chloroplast] + 0.00139477 prot_P61839 [chloroplast] + 0.00161446 prot_P62095 [chloroplast] + 0.00152104 prot_P62100 [chloroplast] + 0.00138054 prot_P62109 [chloroplast] + 0.00172321 prot_P62113 [chloroplast] → O2, oxygen [chloroplast] + 4 H+, proton [thylakoidLumen] + 2 Plastoquinol-9 [chloroplast]
   Genes: ATTaz_0_CG10110 and ATTaz_0_CG10250 and ATTaz_0_CG10360 and ATTaz_0_CG10850 and ATTaz_0_CG11080 and ATTaz_0_1G42060 and ATTaz_0_1G59500 and ATTaz_0_1G70150 and ATTaz_0_2G13910 and ATTaz_0_2G29660 and ATTaz_0_2G29860 and ATTaz_0_3G30370 and ATTaz_0_4G14310 and ATTaz_0_5G64940 and AtCg00070 and AtCg00080 and AtCg00220 and AtCg00300 and AtCg00550 and AtCg00560 and AtCg00570 and AtCg00580 and AtCg00690 and AtCg00700

449. photosystem II, EC 1.10.3.9
   2 H2O, water [chloroplast] + 4 H+, proton [chloroplast] + 4 Photon [chloroplast] + 2 Plastoquinone-9 [chloroplast] + 0.00847227 prot_G00279 [chloroplast] + 0.0043989 prot_G00287 [chloroplast] + 0.00585607 prot_G00307 [chloroplast] + 0.00411388 prot_G00566 [chloroplast] + 0.00354605 prot_G00567 [chloroplast] + 0.00863284 prot_G00585 [chloroplast] + 0.00334461 prot_G00915 [chloroplast] + 0.00747528 prot_G01159 [chloroplast] + 0.0106272 prot_G01304 [chloroplast] + 0.00340117 prot_G01583 [chloroplast] + 0.0170967 prot_G01604 [chloroplast] + 0.0118793 prot_G01641 [chloroplast] + 0.0266649 prot_G01705 [chloroplast] + 0.0114665 prot_G01724 [chloroplast] + 0.00342562 prot_P56779 [chloroplast] + 0.00150243 prot_P56781 [chloroplast] + 0.0025454 prot_P56782 [chloroplast] + 0.00239724 prot_P56790 [chloroplast] + 0.00163125 prot_P60129 [chloroplast] + 0.00139477 prot_P61839 [chloroplast] + 0.00161446 prot_P62095 [chloroplast] + 0.00152104 prot_P62100 [chloroplast] + 0.00138054 prot_P62109 [chloroplast] + 0.00172321 prot_P62113 [chloroplast] → O2, oxygen [chloroplast] + 4 H+, proton [thylakoidLumen] + 2 Plastoquinol-9 [chloroplast]
   Genes: ATTaz_0_CG10050 and ATTaz_0_CG10310 and ATTaz_0_CG10360 and ATTaz_0_CG10850 and ATTaz_0_CG11080 and ATTaz_0_1G42060 and ATTaz_0_1G59500 and ATTaz_0_1G70150 and ATTaz_0_2G13910 and ATTaz_0_2G29660 and ATTaz_0_2G29860 and ATTaz_0_3G30370 and ATTaz_0_4G14310 and ATTaz_0_5G64940 and AtCg00070 and AtCg00080 and AtCg00220 and AtCg00300 and AtCg00550 and AtCg00560 and AtCg00570 and AtCg00580 and AtCg00690 and AtCg00700

450. photosystem II, EC 1.10.3.9
   2 H2O, water [chloroplast] + 4 H+, proton [chloroplast] + 4 Photon [chloroplast] + 2 Plastoquinone-9 [chloroplast] + 0.00847227 prot_G00279 [chloroplast] + 0.0043989 prot_G00287 [chloroplast] + 0.00585607 prot_G00307 [chloroplast] + 0.00411388 prot_G00566 [chloroplast] + 0.00354605 prot_G00567 [chloroplast] + 0.00863284 prot_G00585 [chloroplast] + 0.00334461 prot_G00915 [chloroplast] + 0.00721216 prot_G01119 [chloroplast] + 0.0106272 prot_G01304 [chloroplast] + 0.00340117 prot_G01624 [chloroplast] + 0.0118793 prot_G01643 [chloroplast] + 0.0266649 prot_G01705 [chloroplast] + 0.0170967 prot_G01706 [chloroplast] + 0.0114665 prot_G01724 [chloroplast] + 0.00342562 prot_P56779 [chloroplast] + 0.00150243 prot_P56781 [chloroplast] + 0.0025454 prot_P56782 [chloroplast] + 0.00239724 prot_P56790 [chloroplast] + 0.00163125 prot_P60129 [chloroplast] + 0.00139477 prot_P61839 [chloroplast] + 0.00161446 prot_P62095 [chloroplast] + 0.00152104 prot_P62100 [chloroplast] + 0.00138054 prot_P62109 [chloroplast] + 0.00172321 prot_P62113 [chloroplast] → O2, oxygen [chloroplast] + 4 H+, proton [thylakoidLumen] + 2 Plastoquinol-9 [chloroplast]
   Genes: ATTaz_0_CG10310 and ATTaz_0_CG10360 and ATTaz_0_CG10570 and ATTaz_0_CG10990 and ATTaz_0_CG11200 and ATTaz_0_1G42060 and ATTaz_0_1G59500 and ATTaz_0_1G70150 and ATTaz_0_2G13910 and ATTaz_0_2G29660 and ATTaz_0_2G29860 and ATTaz_0_3G30370 and ATTaz_0_4G28460 and ATTaz_0_5G64940 and AtCg00070 and AtCg00080 and AtCg00220 and AtCg00300 and AtCg00550 and AtCg00560 and AtCg00570 and AtCg00580 and AtCg00690 and AtCg00700

451. photosystem II, EC 1.10.3.9
   2 H2O, water [chloroplast] + 4 H+, proton [chloroplast] + 4 Photon [chloroplast] + 2 Plastoquinone-9 [chloroplast] + 0.00847227 prot_G00279 [chloroplast] + 0.0043989 prot_G00287 [chloroplast] + 0.00585607 prot_G00307 [chloroplast] + 0.00411388 prot_G00566 [chloroplast] + 0.00354605 prot_G00567 [chloroplast] + 0.00863284 prot_G00585 [chloroplast] + 0.00334461 prot_G00915 [chloroplast] + 0.00747528 prot_G01159 [chloroplast] + 0.0106272 prot_G01304 [chloroplast] + 0.0118793 prot_G01641 [chloroplast] + 0.00884852 prot_G01678 [chloroplast] + 0.00340117 prot_G01683 [chloroplast] + 0.0266649 prot_G01705 [chloroplast] + 0.0170967 prot_G01706 [chloroplast] + 0.00342562 prot_P56779 [chloroplast] + 0.00150243 prot_P56781 [chloroplast] + 0.0025454 prot_P56782 [chloroplast] + 0.00239724 prot_P56790 [chloroplast] + 0.00163125 prot_P60129 [chloroplast] + 0.00139477 prot_P61839 [chloroplast] + 0.00161446 prot_P62095 [chloroplast] + 0.00152104 prot_P62100 [chloroplast] + 0.00138054 prot_P62109 [chloroplast] + 0.00172321 prot_P62113 [chloroplast] → O2, oxygen [chloroplast] + 4 H+, proton [thylakoidLumen] + 2 Plastoquinol-9 [chloroplast]
   Genes: ATTaz_0_CG10050 and ATTaz_0_CG10250 and ATTaz_0_CG10360 and ATTaz_0_CG10990 and ATTaz_0_CG11000 and ATTaz_0_1G42060 and ATTaz_0_1G59500 and ATTaz_0_1G70150 and ATTaz_0_2G13910 and ATTaz_0_2G29660 and ATTaz_0_2G29860 and ATTaz_0_3G30370 and ATTaz_0_4G14310 and ATTaz_0_5G64940 and AtCg00070 and AtCg00080 and AtCg00220 and AtCg00300 and AtCg00550 and AtCg00560 and AtCg00570 and AtCg00580 and AtCg00690 and AtCg00700

452. photosystem II, EC 1.10.3.9
   2 H2O, water [chloroplast] + 4 H+, proton [chloroplast] + 4 Photon [chloroplast] + 2 Plastoquinone-9 [chloroplast] + 0.00847227 prot_G00279 [chloroplast] + 0.0043989 prot_G00287 [chloroplast] + 0.00585607 prot_G00307 [chloroplast] + 0.00411388 prot_G00566 [chloroplast] + 0.00354605 prot_G00567 [chloroplast] + 0.00863284 prot_G00585 [chloroplast] + 0.00334461 prot_G00915 [chloroplast] + 0.00747528 prot_G01159 [chloroplast] + 0.0106272 prot_G01304 [chloroplast] + 0.00340117 prot_G01583 [chloroplast] + 0.0170967 prot_G01589 [chloroplast] + 0.011025 prot_G01648 [chloroplast] + 0.0266649 prot_G01705 [chloroplast] + 0.0114665 prot_G01724 [chloroplast] + 0.00342562 prot_P56779 [chloroplast] + 0.00150243 prot_P56781 [chloroplast] + 0.0025454 prot_P56782 [chloroplast] + 0.00239724 prot_P56790 [chloroplast] + 0.00163125 prot_P60129 [chloroplast] + 0.00139477 prot_P61839 [chloroplast] + 0.00161446 prot_P62095 [chloroplast] + 0.00152104 prot_P62100 [chloroplast] + 0.00138054 prot_P62109 [chloroplast] + 0.00172321 prot_P62113 [chloroplast] → O2, oxygen [chloroplast] + 4 H+, proton [thylakoidLumen] + 2 Plastoquinol-9 [chloroplast]
   Genes: ATTaz_0_CG10190 and ATTaz_0_CG10310 and ATTaz_0_CG10360 and ATTaz_0_CG10700 and ATTaz_0_CG11080 and ATTaz_0_1G42060 and ATTaz_0_1G59500 and ATTaz_0_1G70150 and ATTaz_0_2G13910 and ATTaz_0_2G29660 and ATTaz_0_2G29860 and ATTaz_0_3G30370 and ATTaz_0_4G14310 and ATTaz_0_5G64940 and AtCg00070 and AtCg00080 and AtCg00220 and AtCg00300 and AtCg00550 and AtCg00560 and AtCg00570 and AtCg00580 and AtCg00690 and AtCg00700

453. photosystem II, EC 1.10.3.9
   2 H2O, water [chloroplast] + 4 H+, proton [chloroplast] + 4 Photon [chloroplast] + 2 Plastoquinone-9 [chloroplast] + 0.00847227 prot_G00279 [chloroplast] + 0.0043989 prot_G00287 [chloroplast] + 0.00585607 prot_G00307 [chloroplast] + 0.00411388 prot_G00566 [chloroplast] + 0.00354605 prot_G00567 [chloroplast] + 0.00863284 prot_G00585 [chloroplast] + 0.00334461 prot_G00915 [chloroplast] + 0.00747528 prot_G01159 [chloroplast] + 0.0106272 prot_G01304 [chloroplast] + 0.00340117 prot_G01676 [chloroplast] + 0.0118793 prot_G01703 [chloroplast] + 0.0266649 prot_G01705 [chloroplast] + 0.0170967 prot_G01706 [chloroplast] + 0.0114665 prot_G01724 [chloroplast] + 0.00342562 prot_P56779 [chloroplast] + 0.00150243 prot_P56781 [chloroplast] + 0.0025454 prot_P56782 [chloroplast] + 0.00239724 prot_P56790 [chloroplast] + 0.00163125 prot_P60129 [chloroplast] + 0.00139477 prot_P61839 [chloroplast] + 0.00161446 prot_P62095 [chloroplast] + 0.00152104 prot_P62100 [chloroplast] + 0.00138054 prot_P62109 [chloroplast] + 0.00172321 prot_P62113 [chloroplast] → O2, oxygen [chloroplast] + 4 H+, proton [thylakoidLumen] + 2 Plastoquinol-9 [chloroplast]
   Genes: ATTaz_0_CG10110 and ATTaz_0_CG10310 and ATTaz_0_CG10360 and ATTaz_0_CG10860 and ATTaz_0_CG10990 and ATTaz_0_1G42060 and ATTaz_0_1G59500 and ATTaz_0_1G70150 and ATTaz_0_2G13910 and ATTaz_0_2G29660 and ATTaz_0_2G29860 and ATTaz_0_3G30370 and ATTaz_0_4G14310 and ATTaz_0_5G64940 and AtCg00070 and AtCg00080 and AtCg00220 and AtCg00300 and AtCg00550 and AtCg00560 and AtCg00570 and AtCg00580 and AtCg00690 and AtCg00700

454. photosystem II, EC 1.10.3.9
   2 H2O, water [chloroplast] + 4 H+, proton [chloroplast] + 4 Photon [chloroplast] + 2 Plastoquinone-9 [chloroplast] + 0.00847227 prot_G00279 [chloroplast] + 0.0043989 prot_G00287 [chloroplast] + 0.00585607 prot_G00307 [chloroplast] + 0.00411388 prot_G00566 [chloroplast] + 0.00354605 prot_G00567 [chloroplast] + 0.00863284 prot_G00585 [chloroplast] + 0.00334461 prot_G00915 [chloroplast] + 0.00747528 prot_G01159 [chloroplast] + 0.0106272 prot_G01304 [chloroplast] + 0.0170967 prot_G01604 [chloroplast] + 0.00340117 prot_G01683 [chloroplast] + 0.0118793 prot_G01703 [chloroplast] + 0.0266649 prot_G01705 [chloroplast] + 0.0114665 prot_G01724 [chloroplast] + 0.00342562 prot_P56779 [chloroplast] + 0.00150243 prot_P56781 [chloroplast] + 0.0025454 prot_P56782 [chloroplast] + 0.00239724 prot_P56790 [chloroplast] + 0.00163125 prot_P60129 [chloroplast] + 0.00139477 prot_P61839 [chloroplast] + 0.00161446 prot_P62095 [chloroplast] + 0.00152104 prot_P62100 [chloroplast] + 0.00138054 prot_P62109 [chloroplast] + 0.00172321 prot_P62113 [chloroplast] → O2, oxygen [chloroplast] + 4 H+, proton [thylakoidLumen] + 2 Plastoquinol-9 [chloroplast]
   Genes: ATTaz_0_CG10110 and ATTaz_0_CG10310 and ATTaz_0_CG10360 and ATTaz_0_CG10850 and ATTaz_0_CG11000 and ATTaz_0_1G42060 and ATTaz_0_1G59500 and ATTaz_0_1G70150 and ATTaz_0_2G13910 and ATTaz_0_2G29660 and ATTaz_0_2G29860 and ATTaz_0_3G30370 and ATTaz_0_4G14310 and ATTaz_0_5G64940 and AtCg00070 and AtCg00080 and AtCg00220 and AtCg00300 and AtCg00550 and AtCg00560 and AtCg00570 and AtCg00580 and AtCg00690 and AtCg00700

455. photosystem II, EC 1.10.3.9
   2 H2O, water [chloroplast] + 4 H+, proton [chloroplast] + 4 Photon [chloroplast] + 2 Plastoquinone-9 [chloroplast] + 0.00847227 prot_G00279 [chloroplast] + 0.0043989 prot_G00287 [chloroplast] + 0.00585607 prot_G00307 [chloroplast] + 0.00411388 prot_G00566 [chloroplast] + 0.00354605 prot_G00567 [chloroplast] + 0.00863284 prot_G00585 [chloroplast] + 0.00334461 prot_G00915 [chloroplast] + 0.00747528 prot_G01159 [chloroplast] + 0.0106272 prot_G01304 [chloroplast] + 0.00340117 prot_G01583 [chloroplast] + 0.0170967 prot_G01604 [chloroplast] + 0.0118793 prot_G01641 [chloroplast] + 0.00884852 prot_G01678 [chloroplast] + 0.0266649 prot_G01705 [chloroplast] + 0.00342562 prot_P56779 [chloroplast] + 0.00150243 prot_P56781 [chloroplast] + 0.0025454 prot_P56782 [chloroplast] + 0.00239724 prot_P56790 [chloroplast] + 0.00163125 prot_P60129 [chloroplast] + 0.00139477 prot_P61839 [chloroplast] + 0.00161446 prot_P62095 [chloroplast] + 0.00152104 prot_P62100 [chloroplast] + 0.00138054 prot_P62109 [chloroplast] + 0.00172321 prot_P62113 [chloroplast] → O2, oxygen [chloroplast] + 4 H+, proton [thylakoidLumen] + 2 Plastoquinol-9 [chloroplast]
   Genes: ATTaz_0_CG10050 and ATTaz_0_CG10250 and ATTaz_0_CG10360 and ATTaz_0_CG10850 and ATTaz_0_CG11080 and ATTaz_0_1G42060 and ATTaz_0_1G59500 and ATTaz_0_1G70150 and ATTaz_0_2G13910 and ATTaz_0_2G29660 and ATTaz_0_2G29860 and ATTaz_0_3G30370 and ATTaz_0_4G14310 and ATTaz_0_5G64940 and AtCg00070 and AtCg00080 and AtCg00220 and AtCg00300 and AtCg00550 and AtCg00560 and AtCg00570 and AtCg00580 and AtCg00690 and AtCg00700